Pathway: Taurine and hypotaurine metabolism - Azospirillum sp. TSH58
KEGG pathway azt00430
Organism: Azospirillum sp. TSH58 (Prokaryotes > Bacteria > Alphaproteobacteria > Azospirillum)
Derived from the reference map by orthology, which does not show that the pathway is active here.
Only part of this genome's gene assignments is listed here.
Class: Metabolism > Metabolism of other amino acids

[Phosphate acetyltransferase-acetate kinase pathway, acetyl-CoA => acetate (module M00579, complete in this genome)]
1. Acetyl-CoA <=> Acetyl phosphate. Acetyl-CoA + Orthophosphate <=> CoA + Acetyl phosphate (R00230, EC 2.3.1.8). Catalysed by phosphate acetyltransferase: TSH58p_08400, TSH58p_14140, TSH58p_18990, TSH58p_19675.
2. Acetyl phosphate <=> Acetate. ATP + Acetate <=> ADP + Acetyl phosphate (R00315, EC 2.7.2.1). Catalysed by acetate kinase: TSH58p_08395, TSH58p_14145, TSH58p_18985.

[Further reactions]
* Sulfoacetaldehyde => Acetyl phosphate + Sulfite. Sulfoacetaldehyde + Orthophosphate <=> Acetyl phosphate + Sulfite (R05651, EC 2.3.3.15). Catalysed by sulfoacetaldehyde acetyltransferase: xsc (TSH58p_19730).
* Sulfoacetyl-CoA => Sulfoacetaldehyde. Sulfoacetaldehyde + CoA + NADP+ <=> Sulfoacetyl-CoA + NADPH + H+ (R09557, EC 1.2.1.81). Catalysed by sulfoacetaldehyde dehydrogenase: TSH58p_19695.
* L-Glutamate => 2-Oxoglutarate. L-Glutamate + NAD+ + H2O <=> 2-Oxoglutarate + Ammonia + NADH + H+ (R00243, EC 1.4.1.2). Catalysed by glutamate dehydrogenase: TSH58p_09855.
* Taurine => 5-L-Glutamyl-taurine. (5-L-Glutamyl)-peptide + Taurine <=> Peptide + 5-L-Glutamyl-taurine (R01687, EC 2.3.2.2). Catalysed by gamma-glutamyltranspeptidase / glutathione hydrolase: ggt (TSH58p_12730), TSH58p_14785, TSH58p_20780.
* Taurine => Aminoacetaldehyde + Sulfite. Taurine + 2-Oxoglutarate + Oxygen <=> Sulfite + Aminoacetaldehyde + Succinate + CO2 (R05320, EC 1.14.11.17). Catalysed by taurine dioxygenase: TSH58p_30930.
* L-Alanine <=> Pyruvate. L-Alanine + NAD+ + H2O <=> Pyruvate + Ammonia + NADH + H+ (R00396, EC 1.4.1.1). Catalysed by alanine dehydrogenase: ald (TSH58p_04155).

[Modules complete in this genome]
* Phosphate acetyltransferase-acetate kinase pathway, acetyl-CoA => acetate (M00579)
